Flavonoid, isoflavonoid, and polyphenol metabolism in Cutibacterium acnes HL002PA2
Subsystem of AGORA2 Cutibacterium acnes HL002PA2, a genome-scale metabolic model of Cutibacterium acnes HL002PA2, version 2.01. It holds 18 reactions and 19 genes.

1. S-Adenosyl-L-methionine:zymosterol C-methyltransferase (AMZMT)
   S-Adenosyl-L-methionine + zymosterol <=> S-Adenosyl-L-homocysteine + Fecosterol + proton  (cytosol)
   Genes: WP_002516154.1 or HMPREF9614_RS05210

2. S-Adenosyl-L-methionine: Cycloartenol Methyltransferase (CARTNLMT)
   S-Adenosyl-L-methionine + Cycloartenol <=> 24-Methylenecycloartanol + S-Adenosyl-L-homocysteine + proton  (cytosol)
   Genes: HMPREF9614_RS05210 or WP_002516154.1

3. UDP-glucose:1,2-diacyl-3-O-(alpha-D-glucopyranosyl)-sn-glycerol (1->2) glucosyltransferase (DAGGT)
   1,2-Diacyl-3-O-(alpha-D-glucopyranosyl)-sn-glycerol + UDPglucose <=> 1,2-Diacyl-3-O-(alpha-D-glucopyranosyl(1->2)-O-alpha-D- glucopyranosyl)sn-glycerol + proton + UDP  (cytosol)
   Genes: WP_002515765.1

4. Deoxylimonate A-ring-lactonohydrolase (DOLH)
   Deoxylimonate + Water <=> Deoxylimononic acid D-ring-lactone + proton  (cytosol)
   Genes: WP_002515422.1 or WP_002518388.1 or WP_073842121.1 or HMPREF9614_RS11030 or HMPREF9614_RS00215 or HMPREF9614_RS00210

5. Gamma-Coniceine reductase (GCNCNR)
   gamma-Coniceine + Nicotinamide adenine dinucleotide phosphate - reduced <=> Coniine + Nicotinamide adenine dinucleotide phosphate  (cytosol)
   Genes: WP_002515153.1

6. hydroxycinnamoyl-CoA:anthocyanidin 3,5-diglucoside 5-O-glucoside-6-O-hydroxycinnamoyltransferase (HCCOAHCLT)
   Caffeoyl-CoA + Pelargonidin 3,5-di-beta-D-glucoside <=> Coenzyme A + proton + Pelargonidin 3-glucoside 5-caffeoylglucoside  (cytosol)
   Genes: HMPREF9614_RS01700 or HMPREF9614_RS05835

7. hydroxycinnamoyl-CoA:anthocyanidin 3,5-diglucoside 5-O-glucoside-6-O-hydroxycinnamoyltransferase (HCCOAHCMLT)
   Caffeoyl-CoA + Delphinidin 3,5-diglucoside <=> Coenzyme A + Delphinidin 3-glucoside 5-caffoyl-glucoside + proton  (cytosol)
   Genes: HMPREF9614_RS01700 or HMPREF9614_RS05835

8. hydroxycinnamoyl-CoA:anthocyanidin 3,5-diglucoside 5-O-glucoside-6-O-hydroxycinnamoyltransferase (HCCOAHCT)
   4-coumaroyl-CoA(4-) + Pelargonidin 3,5-di-beta-D-glucoside <=> Pelargonidin 3-O-beta-D-glucoside 5-O-(6-coumaroyl-beta-D-glucoside) + Coenzyme A  (cytosol)
   Genes: HMPREF9614_RS01700 or HMPREF9614_RS05835

9. hydroxycinnamoyl-CoA:anthocyanidin 3,5-diglucoside 5-O-glucoside-6-O-hydroxycinnamoyltransferase (HCLCOAHCT)
   4-coumaroyl-CoA(4-) + Delphinidin 3,5-diglucoside <=> Delphinidin 3-O-beta-D-glucoside 5-O-(6-coumaroyl-beta-D-glucoside) + Coenzyme A  (cytosol)
   Genes: HMPREF9614_RS01700 or HMPREF9614_RS05835

10. hydroxycinnamoyl-CoA:anthocyanidin 3,5-diglucoside 5-O-glucoside-6-O-hydroxycinnamoyltransferase (HCMLCOAHCLT)
   Caffeoyl-CoA + Cyanin <=> Cyanidin 3-glucoside 5-caffeoylglucoside + Coenzyme A + proton  (cytosol)
   Genes: HMPREF9614_RS01700 or HMPREF9614_RS05835

11. hydroxycinnamoyl-CoA:anthocyanidin 3,5-diglucoside 5-O-glucoside-6-O-hydroxycinnamoyltransferase (HCMLCOAHCT)
   4-coumaroyl-CoA(4-) + Cyanin <=> Cyanidin 3-O-beta-D-glucoside 5-O-(6-coumaroyl-beta-D-glucoside) + Coenzyme A  (cytosol)
   Genes: HMPREF9614_RS05835 or HMPREF9614_RS01700

12. 2-hydroxy-2,3-dihydrodaidzein:NADP+ 2-oxidoreductase (HDHOR)
   2-Hydroxydihydrodaidzein + Nicotinamide adenine dinucleotide phosphate <=> 2-Hydroxydaidzein + proton + Nicotinamide adenine dinucleotide phosphate - reduced  (cytosol)
   Genes: WP_002515063.1

13. Malonyl-CoA:anthranilate N-malonyltransferase (MCOAMT)
   anthranilate + Malonyl-CoA <=> Coenzyme A + N-Malonylanthranilate  (cytosol)
   Genes: HMPREF9614_RS00385 or WP_002515195.1

14. (R)-mandelate:NAD+ 2-oxidoreductase (MNDLTOR)
   Nicotinamide adenine dinucleotide + (R)-Mandelate <=> Benzoylformate + proton + Nicotinamide adenine dinucleotide - reduced  (cytosol)
   Genes: WP_011183651.1 or HMPREF9614_RS06850

15. (R)-(+)-Citronellal:NAD+ Oxidoreductase (RCTRNLOR)
   Water + Nicotinamide adenine dinucleotide + (R)-(+)-Citronellal <=> Citronellate + 2 proton + Nicotinamide adenine dinucleotide - reduced  (cytosol)
   Genes: HMPREF9614_RS06850 or WP_011183651.1

16. (S)-(-)-Citronellal:NAD+ Oxidoreductase (SCTRNLOR)
   Water + Nicotinamide adenine dinucleotide + (S)-3,7-Dimethyloct-6-enal <=> Citronellate + 2 proton + Nicotinamide adenine dinucleotide - reduced  (cytosol)
   Genes: WP_011183651.1 or HMPREF9614_RS06850

17. violaxanthin-neoxanthin isomerase (epoxide-opening) (VXNTHNNI)
   Violaxanthin <=> Neoxanthin  (cytosol)
   Genes: WP_002537837.1 or HMPREF9614_RS06635

18. violaxanthin-neoxanthin isomerase (epoxide-opening) (VXTHNNXI)
   9-cis-Neoxanthin <=> 9-cis-Violaxanthin  (cytosol)
   Genes: WP_002537837.1 or HMPREF9614_RS06635